Glutamate metabolism in an organism or community that the file does not name
Subsystem of JX_bin_36_pep (JianfengLiu1/Biohydrogen_GEMs_iMeta), a genome-scale metabolic model of an organism or community that the file does not name. It holds 5 reactions and 7 genes.
The model file names no subsystems; reactions are grouped by the subsystem or pathway that their identifiers have in BiGG, VMH, KEGG or MetaCyc, so a group may be only a fragment of its pathway.

- ATP + L-Glutamate + Ammonium → ADP + L-Glutamine + H+ + Phosphate in the cytosol. Glutamine synthetase (EC 6.3.1.2), encoded by JX_bin_36_GM000266.
- L-Glutamine + H2O → L-Glutamate + Ammonium in the cytosol. Glutaminase (EC 1.4.1.13, 1.4.7.1, 3.5.1.2, 3.5.1.38, 4.3.3.6, 6.3.4.2, 6.3.5.2, 6.3.5.4, 6.3.5.5), encoded by JX_bin_36_GM000976 or JX_bin_36_GM000977 or JX_bin_36_GM001539.
- L-Glutamate + H2O + Nicotinamide adenine dinucleotide phosphate ⇌ 2-Oxoglutarate + H+ + Nicotinamide adenine dinucleotide phosphate - reduced + Ammonium in the cytosol. Glutamate dehydrogenase (NADP) (EC 1.4.1.13, 1.4.1.3, 1.4.1.4), encoded by JX_bin_36_GM000010.
- 2-Oxoglutarate + L-Glutamine + H+ + Nicotinamide adenine dinucleotide - reduced → 2 L-Glutamate + Nicotinamide adenine dinucleotide in the cytosol. Glutamate synthase  NADH2 (EC 1.4.1.14), encoded by JX_bin_36_GM001539 or (JX_bin_36_GM000825 and JX_bin_36_GM000826).
- 2-Oxoglutarate + L-Glutamine + H+ + Nicotinamide adenine dinucleotide phosphate - reduced → 2 L-Glutamate + Nicotinamide adenine dinucleotide phosphate in the cytosol. Glutamate synthase (NADPH) (EC 1.4.1.13), encoded by JX_bin_36_GM001539 or (JX_bin_36_GM000825 and JX_bin_36_GM000826).